Cardiolipin Biosynthesis CL(18:0/16:1(9Z)/18:1(9Z)/18:0) (SMP0078188, PW079204)

Organism: Bos taurus
Category: Metabolic

Steps
1. NADH + Dihydroxyacetone phosphate + Hydrogen Ion => NAD + Glycerol 3-phosphate; enzyme: Glycerol-3-phosphate dehydrogenase [NAD(+)], cytoplasmic (GPD1)
2. Stearoyl-CoA + Glycerol 3-phosphate => Coenzyme A + LPA(18:0/0:0); enzyme: Dihydroxyacetone phosphate acyltransferase (GNPAT)
3. LPA(18:0/0:0) + Palmitoleyl-CoA => Coenzyme A + PA(18:0/16:1(9Z)); enzyme: 1-acyl-sn-glycerol-3-phosphate acyltransferase delta (AGPAT4)
4. Transport: PA(18:0/16:1(9Z)) [Mitochondrial Outer Membrane] => PA(18:0/16:1(9Z)) [Mitochondrial Inner Membrane]
5. Cytidine triphosphate + PA(18:0/16:1(9Z)) => Pyrophosphate + CDP-DG(18:0/16:1(9Z)); enzyme: Phosphatidate cytidylyltransferase 2 (CDS2); EC 2.7.7.41
6. CDP-DG(18:0/16:1(9Z)) + Glycerol 3-phosphate => Cytidine monophosphate + PGP(18:0/16:1(9Z)); enzyme: CDP-diacylglycerol--glycerol-3-phosphate 3-phosphatidyltransferase, mitochondrial (PGS1); EC 2.7.8.5
7. Water + PGP(18:0/16:1(9Z)) => PG(18:0/16:1(9Z)) + Phosphate; enzyme: Protein tyrosine phosphatase, mitochondrial 1 (PTPMT1)
8. CDP-DG(18:1(9Z)/18:0) + PG(18:0/16:1(9Z)) => Cytidine monophosphate + CL(18:0/16:1(9Z)/18:1(9Z)/18:0); enzyme: CRLS1 protein (CRLS1)

Linked pathways
Glycolysis via Dihydroxyacetone phosphate

Proteins
Glycerol-3-phosphate dehydrogenase [NAD(+)], cytoplasmic (GPD1, Q5EA88); Phosphatidate cytidylyltransferase 2 (CDS2, A0JNC1); Dihydroxyacetone phosphate acyltransferase (GNPAT, A4IF87); CDP-diacylglycerol--glycerol-3-phosphate 3-phosphatidyltransferase, mitochondrial (PGS1, Q2KJ28); CRLS1 protein (CRLS1, A5PJS7); Protein tyrosine phosphatase, mitochondrial 1 (PTPMT1, Q2NKZ7); 1-acyl-sn-glycerol-3-phosphate acyltransferase delta (AGPAT4, Q5E9R2)

Metabolites
CDP-DG(18:0/16:1(9Z)); CDP-DG(18:1(9Z)/18:0); CL(18:0/16:1(9Z)/18:1(9Z)/18:0); Coenzyme A; Cytidine monophosphate; Cytidine triphosphate; Dihydroxyacetone phosphate; Glycerol 3-phosphate; Hydrogen Ion; LPA(18:0/0:0); NAD; NADH; PA(18:0/16:1(9Z)); PG(18:0/16:1(9Z)); PGP(18:0/16:1(9Z)); Palmitoleyl-CoA; Phosphate; Pyrophosphate; Stearoyl-CoA; Water

Summary
Cardiolipin (CL) is an important component of the inner mitochondrial membrane where it constitutes about 20% of the total lipid composition. It is essential for the optimal function of numerous enzymes that are involved in mitochondrial energy metabolism. (Wikipedia) Cardiolipin biosynthesis occurs mainly in the mitochondria, but there also exists an alternative synthesis route for CDP-diacylglycerol that takes place in the endoplasmic reticulum. This second route may supplement this pathway. All membrane-localized enzymes are coloured dark green in the image. First, dihydroxyacetone phosphate (or glycerone phosphate) from glycolysis is used by the cytosolic enzyme glycerol-3-phosphate dehydrogenase [NAD(+)] to synthesize sn-glycerol 3-phosphate. Second, the mitochondrial outer membrane enzyme glycerol-3-phosphate acyltransferase esterifies an acyl-group to the sn-1 position of sn-glycerol 3-phosphate to form 1-acyl-sn-glycerol 3-phosphate (lysophosphatidic acid or LPA). Third, the enzyme 1-acyl-sn-glycerol-3-phosphate acyltransferase converts LPA into phosphatidic acid (PA or 1,2-diacyl-sn-glycerol 3-phosphate) by esterifying an acyl-group to the sn-2 position of the glycerol backbone. PA is then transferred to the inner mitochondrial membrane to continue cardiolipin synthesis. Fourth, magnesium-dependent phosphatidate cytidylyltransferase catalyzes the conversion of PA into CDP-diacylglycerol. Fifth, CDP-diacylglycerol--glycerol-3-phosphate 3-phosphatidyltransferase synthesizes phosphatidylglycerophosphate (PGP). Sixth, phosphatidylglycerophosphatase and protein-tyrosine phosphatase dephosphorylates PGP to form phosphatidylglycerol (PG). Last, cardiolipin synthase catalyzes the synthesis of cardiolipin by transferring a phosphatidyl group from a second CDP-diacylglycerol to PG. It requires a divalent metal cation cofactor.